iBova (maureencarey/paradigm): Glutamate metabolism
Organism: an organism or community that the file does not name
6 reactions.
The model file names no subsystems; reactions are grouped by the subsystem or pathway that their identifiers have in BiGG, VMH, KEGG or MetaCyc, so a group may be only a fragment of its pathway.

- N-Acetyl-D-glucosamine 1-phosphate + H+ + UTP => Diphosphate + UDP-N-acetyl-D-galactosamine in the cytoplasm. UDP N acetylglucosamine diphosphorylase (EC 2.7.7.23), no gene assigned.
- L-Glutamate + H2O + Nicotinamide adenine dinucleotide => 2-Oxoglutarate + H+ + Nicotinamide adenine dinucleotide - reduced + Ammonium in the cytoplasm. Glutamate dehydrogenase  NAD (EC 1.4.1.3, 1.4.1.2, 1.4.1.4), no gene assigned.
- 2-Oxoglutarate + L-Glutamine + H+ + Nicotinamide adenine dinucleotide phosphate - reduced => 2 L-Glutamate + Nicotinamide adenine dinucleotide phosphate in the cytoplasm. Glutamate synthase (NADPH) (EC 1.4.1.13), no gene assigned.
- L-Glutamate + H2O + Nicotinamide adenine dinucleotide phosphate => 2-Oxoglutarate + H+ + Nicotinamide adenine dinucleotide phosphate - reduced + Ammonium in the cytoplasm. Glutamate dehydrogenase (NADP) (EC 1.4.1.4, 1.4.1.3, 1.4.1.13), no gene assigned.
- ATP + L-Glutamate + Ammonium => ADP + L-Glutamine + H+ + Phosphate in the cytoplasm. Glutamine synthetase (EC 6.3.1.2), no gene assigned.
- ATP + L-Glutamine + L-Glutamyl-tRNA(Gln) + H2O => ADP + L-Glutaminyl-tRNA(Gln) + L-Glutamate + H+ + Phosphate in the cytoplasm. Glutamyl-tRNA(Gln) amidotransferase (EC 6.3.5.7), no gene assigned.